Model Exported from COBRA Toolbox (emilpaulitz/PCM): MetaCyc:sucrose degradation II (sucrose synthase)
Organism: an organism or community that the file does not name
10 reactions and 4 genes.

1. Phosphoglucomutase (PGM_h), EC 5.4.2.2
   beta-D-glucose 6-phosphate => Glucose 1-phosphate  (chloroplast)
   Genes: ATTul_0_5G50380

2. Phosphoglucomutase (reversible) (PGM_h_REV), EC 5.4.2.2
   Glucose 1-phosphate => beta-D-glucose 6-phosphate  (chloroplast)
   Genes: ATTul_0_5G50380

3. alpha-D-glucose 1,6-phosphomutase (R08639), EC 5.4.2.2
   2 H+, proton + Glucose 1-phosphate => D-Glucose 6-phosphate  (chloroplast)
   Genes: ATTul_0_5G50380

4. alpha-D-glucose 1,6-phosphomutase (reversible) (R08639_REV), EC 5.4.2.2
   D-Glucose 6-phosphate => 2 H+, proton + Glucose 1-phosphate  (chloroplast)
   Genes: ATTul_0_5G50380

5. ATP:D-fructose 6-phosphotransferase (R03920)
   Adenosine 5-triphosphate + H+, proton + beta-D-Fructose => Adenosine 5-diphosphate + D-Fructose 6-phosphate  (chloroplast)
   Genes: ATTul_0_1G59350

6. ATP:D-fructose 6-phosphotransferase (reversible) (R03920_REV)
   Adenosine 5-diphosphate + D-Fructose 6-phosphate => Adenosine 5-triphosphate + H+, proton + beta-D-Fructose  (chloroplast)
   Genes: ATTul_0_1G59350

7. UDPG pyrophosphorylase (UGPase_h), EC 2.7.7.9
   Uridine triphosphate + H+, proton + Glucose 1-phosphate => Diphosphate, Pyrophosphate + UDP-Glucose  (chloroplast)
   Genes: ATTul_0_3G50920

8. UDPG pyrophosphorylase (reversible) (UGPase_h_REV), EC 2.7.7.9
   Diphosphate, Pyrophosphate + UDP-Glucose => Uridine triphosphate + H+, proton + Glucose 1-phosphate  (chloroplast)
   Genes: ATTul_0_3G50920

9. alpha-D-Glucose 6-phosphate ketol-isomerase (reversible) (R02740_REV), EC 5.3.1.9
   D-Fructose 6-phosphate => alpha-D-Glucose 6-phosphate  (chloroplast)
   Genes: ATTul_0_4G31990

10. alpha-D-Glucose 6-phosphate ketol-isomerase (R02740), EC 5.3.1.9
   alpha-D-Glucose 6-phosphate => D-Fructose 6-phosphate  (chloroplast)
   Genes: ATTul_0_4G31990